Pentose phosphate pathway in Escherichia coli (genome 562.29139)
Subsystem of BiGGr 562_29139, a genome-scale metabolic model of Escherichia coli (genome 562.29139). It holds 12 reactions and 14 genes.
The model file names no subsystems; reactions are grouped by the subsystem or pathway that their identifiers have in BiGG, VMH, KEGG or MetaCyc, so a group may be only a fragment of its pathway.

reaction | equation | compartment | EC | gene rule | PMID
G6PDH2r: glucose 6-phosphate dehydrogenase | D-glucopyranose 6-phosphate(2-) + NADP(3-) <-> 6-O-phosphonato-D-glucono-1,5-lactone(2-) + hydron + NADPH(4-) | cytosol | 1.1.1.363, 1.1.1.49 | MJBMFKBN_02918 | -
PGL: 6-phosphogluconolactonase | 6-O-phosphonato-D-glucono-1,5-lactone(2-) + H2O -> 6-phosphonatooxy-D-gluconate + hydron | cytosol | 3.1.1.31 | MJBMFKBN_04153 | -
EDD: 6-phosphogluconate dehydratase | 6-phosphonatooxy-D-gluconate -> 2-dehydro-3-deoxy-6-phosphonato-D-gluconate(3-) + H2O | cytosol | 4.2.1.12 | MJBMFKBN_02919 | -
EDA: 2-dehydro-3-deoxy-phosphogluconate aldolase | 2-dehydro-3-deoxy-6-phosphonato-D-gluconate(3-) -> glyceraldehyde 3-phosphate(2-) + pyruvate | cytosol | 4.1.2.14, 4.1.2.55 | MJBMFKBN_02920 | -
TALA: transaldolase | glyceraldehyde 3-phosphate(2-) + sedoheptulose 7-phosphate(2-) <-> D-erythrose 4-phosphate(2-) + beta-D-fructofuranose 6-phosphate(2-) | cytosol | 2.2.1.2 | MJBMFKBN_00011 or MJBMFKBN_02241 | -
FBA3: Sedoheptulose 1,7-bisphosphate D-glyceraldehyde-3-phosphate-lyase | sedoheptulose 1,7-bisphosphate(4-) <-> glycerone phosphate(2-) + D-erythrose 4-phosphate(2-) | cytosol | 4.1.2, 4.1.2.13 | MJBMFKBN_01763 | -
TKT2: transketolase | D-erythrose 4-phosphate(2-) + D-xylulose 5-phosphate(2-) <-> beta-D-fructofuranose 6-phosphate(2-) + glyceraldehyde 3-phosphate(2-) | cytosol | 2.2.1.1 | MJBMFKBN_01748 or MJBMFKBN_02240 | -
TKT1: transketolase | D-ribofuranose 5-phosphate(2-) + D-xylulose 5-phosphate(2-) <-> glyceraldehyde 3-phosphate(2-) + sedoheptulose 7-phosphate(2-) | cytosol | 2.2.1.1 | MJBMFKBN_01748 or MJBMFKBN_02240 | -
PFK_3: phosphofructokinase (s7p) | ATP(4-) + sedoheptulose 7-phosphate(2-) -> ADP(3-) + hydron + sedoheptulose 1,7-bisphosphate(4-) | cytosol | 2.7.1, 2.7.1.11 | MJBMFKBN_00643 | -
GND: phosphogluconate dehydrogenase | 6-phosphonatooxy-D-gluconate + NADP(3-) -> CO2 + NADPH(4-) + D-ribulose 5-phosphate(2-) | cytosol | 1.1.1.351, 1.1.1.44 | MJBMFKBN_02635 | -
RPE: ribulose 5-phosphate 3-epimerase | D-ribulose 5-phosphate(2-) <-> D-xylulose 5-phosphate(2-) | cytosol | 5.1.3.1 | MJBMFKBN_01207 | -
RPI: ribose-5-phosphate isomerase | D-ribofuranose 5-phosphate(2-) <-> D-ribulose 5-phosphate(2-) | cytosol | 5.3.1.6 | MJBMFKBN_01773 or MJBMFKBN_00435 | -